BF (cumbof/muODE): dTDP-alpha-D-mycaminose biosynthesis
Organism: an organism or community that the file does not name
3 reactions and 6 genes.

reaction | equation | compartment | EC | gene rule | PMID
dTTP:alpha-D-glucose-1-phosphate thymidylyltransferase | Glucose-1-phosphate + TTP <=> PPi + dTDPglucose | cytosol | 2.7.7.24 | CR626927_1_1457 or CR626927_1_3390 or CR626927_1_3441 or CR626927_1_962 | -
dTDPglucose 4,6-hydro-lyase | dTDPglucose => H2O + dTDP-4-oxo-6-deoxy-D-glucose | cytosol | 4.2.1.46 | CR626927_1_3440 | -
dTDP-3-amino-3,6-dideoxy-alpha-D-glucopyranose:2-oxoglutarate aminotransferase | L-Glutamate + dTDP-3-oxo-6-deoxy-D-glucose <=> 2-Oxoglutarate + dTDP-3-amino-3,6-dideoxy-D-glucose | cytosol | 2.6.1.89 | CR626927_1_699 | -